Path2Models BMID000000141826: Glycine, serine and threonine metabolism
Organism: Desulfotomaculum carboxydivorans (strain DSM 14880 / VKM B-2319 / CO-1-SRB)
26 reactions and 52 genes.
The model assigns no subsystems; reactions are grouped by the KEGG pathway of their KEGG reaction, so a group may be only a fragment of its pathway. Arrows are two-way because the pipeline did not curate directions.

- ATP + L-aspartate(1-) <=> 4-phosphonato-L-aspartic acid(2-) + ADP in the intracellular. ATP:L-aspartate 4-phosphotransferase (EC 2.7.2.4), encoded by Desca_1475 or Desca_1999 or MetaCyc_GHXC_1533_MONOMER or MetaCyc_GHXC_2074_MONOMER.
- H(+) + 4-phosphonato-L-aspartic acid(2-) + NADPH <=> L-aspartate 4-semialdehyde + NADP(+) + phosphate in the intracellular. L-Aspartate-4-semialdehyde:NADP+ oxidoreductase (phosphorylating) (EC 1.2.1.11), encoded by Desca_1476 or MetaCyc_GHXC_1534_MONOMER.
- H(+) + NADH(2-) + L-aspartate 4-semialdehyde <=> L-homoserine zwitterion + NAD(+) in the intracellular. L-Homoserine:NAD+ oxidoreductase (EC 1.1.1.3), encoded by Desca_2001.
- H(+) + O-phosphonato-L-homoserine(2-) + ADP <=> ATP + L-homoserine zwitterion in the intracellular. ATP:L-homoserine O-phosphotransferase (EC 2.7.1.39), encoded by Desca_2000 or MetaCyc_GHXC_2075_MONOMER.
- H(+) + L-aspartate 4-semialdehyde + NADPH <=> L-homoserine zwitterion + NADP(+) in the intracellular. L-homoserine:NADP+ oxidoreductase (EC 1.1.1.3), encoded by Desca_2001 or MetaCyc_GHXC_2076_MONOMER.
- H(+) + NADH(2-) + 3-phospho-hydroxypyruvate <=> 3-phospho-D-glycerate + NAD(+) in the intracellular. 3-Phospho-D-glycerate:NAD+ 2-oxidoreductase (EC 1.1.1.95), encoded by Desca_0019 or MetaCyc_GHXC_24_MONOMER.
- 3-phospho-D-glycerate <=> 2-phospho-D-glycerate in the intracellular. 2-Phospho-D-glycerate 2,3-phosphomutase (EC 5.4.2.1, 5.4.2.4), encoded by Desca_0128 or Desca_1441 or Desca_1561 or Desca_2509 or MetaCyc_GHXC_1499_MONOMER or MetaCyc_GHXC_141_MONOMER or MetaCyc_GHXC_2596_MONOMER.
- H(+) + 3-phospho-D-glycerate + ADP <=> D-glycerate + ATP in the intracellular. ATP:(R)-glycerate 3-phosphotransferase (EC 2.7.1.31), encoded by Desca_0761 or MetaCyc_GHXC_806_MONOMER.
- H(+) + NADH(2-) + lipoylprotein <=> dihydrolipoylprotein + NAD(+) in the intracellular. dihydrolipoylprotein:NAD+ oxidoreductase (EC 1.8.1.4), encoded by Desca_0146 or Desca_0393.
- NH4(+) + dihydrolipoylprotein + (6R)-5,10-methylenetetrahydrofolate <=> (6S)-5,6,7,8-tetrahydrofolate + S(8)-aminomethyldihydrolipoylprotein in the intracellular. S-aminomethyldihydrolipoylprotein:(6S)-tetrahydrofolate aminomethyltransferase (ammonia-forming) (EC 2.1.2.10), encoded by Desca_2283 or Desca_2642.
- CO(2) + S(8)-aminomethyldihydrolipoylprotein <=> glycine + lipoylprotein in the intracellular. glycine:lipoylprotein oxidoreductase (decarboxylating and acceptor-aminomethylating) (EC 1.4.4.2), encoded by Desca_2280 or Desca_2281.
- H2O + sarcosine + dioxygen <=> hydrogen peroxide + glycine + formaldehyde in the intracellular. sarcosine:oxygen oxidoreductase (demethylating) (EC 1.5.3.1), encoded by Desca_1314 or Desca_1317 or MetaCyc_GHXC_1370_MONOMER or MetaCyc_GHXC_1371_MONOMER.
- H2O + Electron-transferring flavoprotein + sarcosine <=> a reduced electron-transfer flavoprotein + glycine + formaldehyde in the intracellular. sarcosine:electron-transfer flavoprotein oxidoreductase (demethylating) (EC 1.5.8.3), encoded by Desca_1314 or Desca_1317.
- (6R)-5,10-methylenetetrahydrofolate + H2O + glycine <=> L-serine + (6S)-5,6,7,8-tetrahydrofolate in the intracellular. 5,10-Methylenetetrahydrofolate:glycine hydroxymethyltransferase (EC 2.1.2.1), encoded by Desca_2642 or Desca_2283 or MetaCyc_GHXC_2730_MONOMER.
- NH4(+) + pyruvate <=> L-serine in the intracellular. L-serine ammonia-lyase (EC 4.2.1.13, 4.3.1.15, 4.3.1.17, 4.3.1.19), encoded by Desca_1956 or Desca_1957 or Desca_0084 or MetaCyc_GHXC_2030_MONOMER or MetaCyc_GHXC_2031_MONOMER.
- H(+) + CMP + 3-sn-phosphatidyl-L-serine <=> a CDP-diacylglycerol + L-serine in the intracellular. CDP-diacylglycerol:L-serine 3-phosphatidyltransferase (EC 2.7.8.8), encoded by Desca_1337 or MetaCyc_GHXC_1394_MONOMER.
- H2O + D-glyceraldehyde 3-phosphate + L-tryptophan zwitterion <=> L-serine + (1S,2R)-1-C-(indol-3-yl)glycerol 3-phosphate(2-) in the intracellular. L-serine hydro-lyase [adding 1-C-(indol-3-yl)glycerol 3-phosphate; L-tryptophan and glyceraldehyde-3-phosphate-forming] (EC 4.2.1.20), encoded by Desca_1685 or Desca_1686 or MetaCyc_GHXC_1750_MONOMER or MetaCyc_GHXC_1751_MONOMER.
- L-serine + glyoxylate <=> glycine + 3-hydroxypyruvate in the intracellular. L-Serine:glyoxylate aminotransferase (EC 2.6.1.45), encoded by Desca_2642 or MetaCyc_GHXC_23_MONOMER.
- H2O + O-phospho-L-serine <=> L-serine + phosphate in the intracellular. O-phospho-L-serine phosphohydrolase (EC 3.1.3.2, 3.1.3.26, 3.1.3.3, 3.1.3.8), no gene assigned.
- 2 H(+) + NADH(2-) + L-2-amino-3-oxobutanoate <=> L-threonine zwitterion + NAD(+) in the intracellular. L-threonine:NAD+ oxidoreductase (EC 1.1.1.103), no gene assigned.
- NH4(+) + 2-oxobutanoate <=> L-threonine zwitterion in the intracellular. L-threonine ammonia-lyase (2-oxobutanoate-forming) (EC 4.3.1.19), encoded by Desca_0084 or MetaCyc_GHXC_97_MONOMER.
- O-phosphonato-L-homoserine(2-) + H2O <=> L-threonine zwitterion + phosphate in the intracellular. O-phospho-L-homoserine phosphate-lyase (adding water;L-threonine-forming) (EC 4.2.3.1, 4.2.99.2), encoded by Desca_0874 or Desca_2490 or MetaCyc_GHXC_924_MONOMER or MetaCyc_GHXC_2576_MONOMER.
- NH4(+) + pyruvate <=> D-serine zwitterion in the intracellular. D-serine ammonia-lyase (EC 4.3.1.18), encoded by Desca_1375 or MetaCyc_GHXC_1433_MONOMER.
- homocysteine zwitterion + betaine <=> N,N-dimethylglycine zwitterion + L-methionine zwitterion in the intracellular. Trimethylaminoacetate:L-homosysteine S-methyltransferase (EC 2.1.1.5), encoded by Desca_1600.
- NH4(+) + hydrogen peroxide + methylglyoxal <=> ammonioacetone + H2O + dioxygen in the intracellular. aminoacetone:oxygen oxidoreductase(deaminating) (EC 1.4.3.21, 1.4.3.4), no gene assigned.
- 2-oxoglutarate + O-phospho-L-serine <=> 3-phospho-hydroxypyruvate + L-glutamate in the intracellular. 3-Phosphoserine:2-oxoglutarate aminotransferase (EC 2.6.1.52), no gene assigned.